AGORA2 Staphylococcus aureus M1563: Glycine, serine, alanine, and threonine metabolism
Organism: Staphylococcus aureus M1563
22 reactions and 23 genes.

- L-aspartate + ATP => 4-Phospho-L-aspartate + ADP in the cytosol. aspartate kinase, irreversible, encoded by 1158504.3.1416.peg or 1158504.3.1481.peg.
- L-Aspartate 4-semialdehyde + Nicotinamide adenine dinucleotide phosphate + hydrogenphosphate <=> 4-Phospho-L-aspartate + proton + Nicotinamide adenine dinucleotide phosphate - reduced in the cytosol. aspartate-semialdehyde dehydrogenase (EC 1.2.1.11), encoded by 1158504.3.1482_2.peg.
- Choline + Nicotinamide adenine dinucleotide => betaine aldehyde + proton + Nicotinamide adenine dinucleotide - reduced in the cytosol. choline dehydrogenase (EC 1.1.1.-, 1.1.1.1), encoded by UEO_RS04205.
- betaine aldehyde + Water + Nicotinamide adenine dinucleotide => glycine betaine + 2 proton + Nicotinamide adenine dinucleotide - reduced in the cytosol. betaine-aldehyde dehydrogenase (EC 1.2.1.8), encoded by UEO_RS04210.
- betaine aldehyde + Water + Nicotinamide adenine dinucleotide phosphate => glycine betaine + 2 proton + Nicotinamide adenine dinucleotide phosphate - reduced in the cytosol. betaine-aldehyde dehydrogenase (EC 1.2.1.8), encoded by UEO_RS04210.
- proton + 3-hydroxypyruvate + Nicotinamide adenine dinucleotide - reduced <=> D-glycerate + Nicotinamide adenine dinucleotide in the cytosol. glycerate dehydrogenase (EC 1.1.1.29), encoded by UEO_RS15970 or UEO_RS09120.
- proton + 3-hydroxypyruvate + Nicotinamide adenine dinucleotide phosphate - reduced <=> D-glycerate + Nicotinamide adenine dinucleotide phosphate in the cytosol. Glycerate dehydrogenase (NADP) (EC 1.1.1.79, 1.1.1.81), encoded by UEO_RS15970 or UEO_RS09120.
- L-homoserine + Nicotinamide adenine dinucleotide <=> L-Aspartate 4-semialdehyde + proton + Nicotinamide adenine dinucleotide - reduced in the cytosol. homoserine dehydrogenase (NADH) (EC 1.1.1.3), encoded by 1158504.3.1417.peg.
- L-homoserine + Nicotinamide adenine dinucleotide phosphate <=> L-Aspartate 4-semialdehyde + proton + Nicotinamide adenine dinucleotide phosphate - reduced in the cytosol. homoserine dehydrogenase (NADPH) (EC 1.1.1.3), encoded by 1158504.3.1417.peg.
- ATP + L-homoserine => ADP + proton + O-phosphonato-L-homoserine(2-) in the cytosol. homoserine kinase (EC 2.7.1.39), encoded by 1158504.3.1419_6.peg.
- Water + O-phosphonato-L-homoserine(2-) => hydrogenphosphate + L-threonine in the cytosol. Threonine Synthase (EC 4.2.3.1), encoded by 1158504.3.1418.peg.
- L-threonine => Acetaldehyde + Glycine in the cytosol. Threonine aldolase, encoded by 1158504.3.1405.peg.
- Glycine + proton + Lipoylprotein => S-Aminomethyldihydrolipoylprotein + Carbon dioxide in the cytosol. glycine-cleavage complex (EC 1.4.4.2), encoded by UEO_RS12100 or UEO_RS12105.
- S-Aminomethyldihydrolipoylprotein + 5,6,7,8-Tetrahydrofolate => Dihydrolipolprotein + 5,10-Methylenetetrahydrofolate + Ammonium in the cytosol. glycine cleavage complex (EC 2.1.2.10), encoded by UEO_RS08985 and UEO_RS12110.
- Dihydrolipolprotein + Nicotinamide adenine dinucleotide => proton + Lipoylprotein + Nicotinamide adenine dinucleotide - reduced in the cytosol. glycine-cleavage complex (EC 1.8.1.4), encoded by (unknown gene and UEO_RS08985) or (UEO_RS08985 and UEO_RS12105 and UEO_RS12100).
- L-serine + 5,6,7,8-Tetrahydrofolate <=> Glycine + Water + 5,10-Methylenetetrahydrofolate in the cytosol. Glycine Hydroxymethyltransferase, Reversible (EC 2.1.2.1), encoded by 1158504.3.2185.peg.
- Acetyl-CoA + Glycine => L-2-amino-3-oxobutanoic acid + Coenzyme A in the cytosol. glycine C-acetyltransferase irreversible, encoded by 1158504.3.708_4.peg.
- Nicotinamide adenine dinucleotide + L-threonine => L-2-amino-3-oxobutanoic acid + proton + Nicotinamide adenine dinucleotide - reduced in the cytosol. L-threonine dehydrogenase (EC 1.1.1.103), encoded by 1158504.3.711.peg.
- L-threonine => 2-Oxobutanoate + Ammonium in the cytosol. L-Threonine Deaminase (EC 4.3.1.19), encoded by 1158504.3.1525_2.peg or 1158504.3.2133_3.peg.
- 3-Phospho-D-glycerate + Nicotinamide adenine dinucleotide <=> 3-phosphonatooxypyruvate(3-) + proton + Nicotinamide adenine dinucleotide - reduced in the cytosol. 3-Phospho-D-glycerateNAD+ 2-oxidoreductase (EC 1.1.1.95), encoded by 1158504.3.1809.peg.
- 3-phosphonatooxypyruvate(3-) + L-glutamate => 2-Oxoglutarate + O-Phospho-L-serine in the cytosol. Phosphoserine Transaminase (EC 2.6.1.52), encoded by 1158504.3.1808_3.peg.
- Water + O-Phospho-L-serine => hydrogenphosphate + L-serine in the cytosol. Phosphoserine Phosphatase (L-Serine) (EC 3.1.3.3), encoded by 1158504.3.1810_4.peg.

Genes: 1158504.3.1482_2.peg, 1158504.3.1416.peg, 1158504.3.1481.peg, UEO_RS04210, UEO_RS04205, UEO_RS12100, UEO_RS12105, UEO_RS08985, UEO_RS12110, 1158504.3.2185.peg, 1158504.3.708_4.peg, UEO_RS15970, UEO_RS09120, 1158504.3.1417.peg, 1158504.3.1419_6.peg, 1158504.3.1809.peg, 1158504.3.1808_3.peg, 1158504.3.1810_4.peg, 1158504.3.1405.peg, 1158504.3.711.peg, 1158504.3.1525_2.peg, 1158504.3.2133_3.peg, 1158504.3.1418.peg